L-lysine degradation IV in Diaphorobacter nitroreducens
Subsystem of Diaphorobacter-nitroreducens (paromita98/RECONSTRUCTION-OF-GENOME-SCALE-METABOLIC-MODEL), a genome-scale metabolic model of Diaphorobacter nitroreducens. It holds 3 reactions and 12 genes.

- Succinyl-CoA + Meglutol <-> Succinate + HMG-CoA in the cytosol. succinyl-CoA:3-hydroxy-3-methylglutarate CoA-transferase (EC 2.8.3.13), encoded by NZ_CP016278_1_3082138_3080948 or NZ_CP016278_1_3163313_3162177 or NZ_CP016278_1_373901_372744 or NZ_CP016278_1_3782155_3783255. KEGG R02084; MetaNetX MNXR107306.
- 2-Oxoglutarate + 5-Aminopentanoate <-> L-Glutamate + 5-Oxopentanoate in the cytosol. 5-Aminopentanoate:2-oxoglutarate aminotransferase (EC 2.6.1.48), encoded by NZ_CP016278_1_353876_352719 or NZ_CP016278_1_959957_961117. KEGG R02274; MetaNetX MNXR95904.
- H2O + NAD + 5-Oxopentanoate <-> 2 H+ + NADH + Glutarate in the cytosol. glutarate-semialdehyde:NAD+ oxidoreductase (EC 1.2.1.20), encoded by NZ_CP016278_1_1146172_1147626 or NZ_CP016278_1_1242269_1243768 or NZ_CP016278_1_2094797_2096215 or NZ_CP016278_1_2209637_2208204 or NZ_CP016278_1_470053_468872 or NZ_CP016278_1_747386_745956. KEGG R02401; MetaNetX MNXR102248.

Genes: NZ_CP016278_1_3082138_3080948, NZ_CP016278_1_3163313_3162177, NZ_CP016278_1_373901_372744, NZ_CP016278_1_3782155_3783255, NZ_CP016278_1_353876_352719, NZ_CP016278_1_959957_961117, NZ_CP016278_1_1146172_1147626, NZ_CP016278_1_1242269_1243768, NZ_CP016278_1_2094797_2096215, NZ_CP016278_1_2209637_2208204, NZ_CP016278_1_470053_468872, NZ_CP016278_1_747386_745956